One subsystem of AGORA2 Bifidobacterium animalis subsp animalis ATCC 25527, a genome-scale metabolic model of Bifidobacterium animalis subsp animalis ATCC 25527, version 2.01: 7 reactions and 13 genes.

- 5-amino-1-(5-phospho-D-ribosyl)imidazole-4-carboxylate + proton => 5-amino-1-(5-phospho-D-ribosyl)imidazole + Carbon dioxide in the cytosol. 5aizc decarboxylase (EC 4.1.1.21), encoded by (BANAN_RS03020 and BANAN_RS03015) or BANAN_RS03020 or BANAN_RS03015.
- 5-Hydroxyisourate + Water <=> 5-Hydroxy-2-oxo-4-ureido-2,5-dihydro-1H-imidazole-5-carboxylate + proton in the cytosol. 5-Hydroxyisourate amidohydrolase, encoded by BANAN_RS04425 or WP_014697727.1.
- Adenosine + Water + proton => Inosine + Ammonium in the cytosol. Adenosine Deaminase (EC 3.5.4.4), encoded by BANAN_RS04780 or WP_014697794.1.
- Adenosine + Water => Adenine + D-ribose in the cytosol. adenosine hydrolase (EC 3.2.2.8), encoded by BANAN_RS07310 or BANAN_RS06120.
- Guanine + Water + proton => Ammonium + Xanthine in the cytosol. Guanine Deaminase (EC 3.5.4.3), encoded by WP_014697794.1 or BANAN_RS04780.
- 5-Phospho-alpha-D-ribose 1-diphosphate + Xanthine => Diphosphate + Xanthosine 5-phosphate in the cytosol. xanthine phosphoribosyltransferase (EC 2.4.2.22, 2.4.2.8), encoded by BANAN_RS02570 or (WP_014697784.1 or BANAN_RS04720).
- Water + IMP => Inosine + hydrogenphosphate in the cytosol. 5-Nucleotidase (IMP) (EC 3.1.3.5, 3.1.3.99), encoded by BANAN_RS02425 or WP_014697362.1.

Genes: BANAN_RS03020, BANAN_RS03015, BANAN_RS04425, WP_014697727.1, BANAN_RS04780, WP_014697794.1, BANAN_RS07310, BANAN_RS06120, BANAN_RS02425, WP_014697362.1, BANAN_RS02570, WP_014697784.1, BANAN_RS04720

Subsystem: Purine catabolism